One subsystem of Homo sapiens (draeger-lab/SBTabEditor), a genome-scale metabolic model of Homo sapiens: 242 reactions and 37 genes (part 2 of 2).

134. Lecithin-Cholesterol Acyltransferase, Formation of 1-Stearoylglycerophosphoinositol
   Chsterol c + Phosphatidylinositol (homo sapiens) => 1-Stearoylglycerophosphoinositol + Cholesterol ester (from FULLR2)  (extracellular space)
   Genes: LCAT

135. Lecithin-Cholesterol Acyltransferase, Formation of 2-Linoleoylglycerophosphocholine
   Chsterol c + Phosphatidylcholine (homo sapiens) => 2-Linoleoylglycerophosphocholine + Cholesterol ester (from FULLR2)  (extracellular space)
   Genes: LCAT

136. Lecithin-Cholesterol Acyltransferase, Formation of 2-Linoleoylglycerophosphoethanolamine
   Chsterol c + Phosphatidylethanolamine (homo sapiens) => 2-Linoleoylglycerophosphoethanolamine + Cholesterol ester (from FULLR2)  (extracellular space)
   Genes: LCAT

137. Lecithin-Cholesterol Acyltransferase, Formation of 2-Oleoylglycerophosphocholine
   Chsterol c + Phosphatidylcholine (homo sapiens) => 2-Oleoylglycerophosphocholine + Cholesterol ester (from FULLR2)  (extracellular space)
   Genes: LCAT

138. Lecithin-Cholesterol Acyltransferase, Formation of 2-Palmitoylglycerophosphocholine
   Chsterol c + Phosphatidylcholine (homo sapiens) => 2-Palmitoylglycerophosphocholine + Cholesterol ester (from FULLR2)  (extracellular space)
   Genes: LCAT

139. Lecithin-Cholesterol Acyltransferase, Formation of 2-Stearoylglycerophosphocholine
   Chsterol c + Phosphatidylcholine (homo sapiens) => 2-Stearoylglycerophosphocholine + Cholesterol ester (from FULLR2)  (extracellular space)
   Genes: LCAT

140. Lecithin-Cholesterol Acyltransferase, Formation of Cholesterol-Ester (18:3)
   Chsterol c + Phosphatidylcholine (homo sapiens) => Lysophosphatidylcholine (homo sapiens) + 1-Gamma-Linolenoyl-Cholesterol, Cholesterol-Ester (18:3, Delta 6, 9, 12)  (extracellular space)
   Genes: LCAT

141. Lecithin-Cholesterol Acyltransferase, Formation of Cholesterol-Ester (18:1)
   Chsterol c + Phosphatidylcholine (homo sapiens) => Lysophosphatidylcholine (homo sapiens) + 1-Vaccenoyl-Cholesterol, Cholesterol-Ester (18:1, Delta 11)  (extracellular space)
   Genes: LCAT

142. Lecithin-Cholesterol Acyltransferase, Formation of Cholesterol-Ester (20:4)
   Chsterol c + Phosphatidylcholine (homo sapiens) => Lysophosphatidylcholine (homo sapiens) + Cholesteryl Arachidonate, Cholesterol-Ester (20:4, Delta 5,8,11,14)  (extracellular space)
   Genes: LCAT

143. Lecithin-Cholesterol Acyltransferase, Formation of 1-Pentadecanoylglycerophosphocholine
   Chsterol c + Phosphatidylcholine (homo sapiens) => 1-Pentadecanoylglycerophosphocholine, Sn1-Lpc (15:0) + Cholesterol ester (from FULLR2)  (extracellular space)
   Genes: LCAT

144. Lecithin-Cholesterol Acyltransferase, Formation of 1-Arachidonoylglycerophosphocholine
   Chsterol c + Phosphatidylcholine (homo sapiens) => 1-Arachidonoyl-Glycero-3-Phosphocholine + Cholesterol ester (from FULLR2)  (extracellular space)
   Genes: LCAT

145. Lecithin-Cholesterol Acyltransferase, Formation of 1-Octadeca-Trienoylglycerophosphocholine
   Chsterol c + Phosphatidylcholine (homo sapiens) => 1-Octadeca-Trienoylglycerophosphocholine, Sn1-Lpc (18:3, Delta 9, 12, 15) + Cholesterol ester (from FULLR2)  (extracellular space)
   Genes: LCAT

146. Lecithin-Cholesterol Acyltransferase, Formation of 1-Octadeca-Trienoylglycerophosphocholine (Delta 6, 9, 12)
   Chsterol c + Phosphatidylcholine (homo sapiens) => 1-Octadeca-Trienoylglycerophosphocholine, Sn1-Lpc (18:3, Delta 6, 9, 12) + Cholesterol ester (from FULLR2)  (extracellular space)
   Genes: LCAT

147. Lecithin-Cholesterol Acyltransferase, Formation of 1-NoNADecanoylglycerophosphocholine
   Chsterol c + Phosphatidylcholine (homo sapiens) => 1-Nonadecanoylglycerophosphocholine, Sn1-Lpc (19:0) + Cholesterol ester (from FULLR2)  (extracellular space)
   Genes: LCAT

148. Lecithin-Cholesterol Acyltransferase, Formation of 1-Eicosenoylglycerophosphocholine (Delta 11)
   Chsterol c + Phosphatidylcholine (homo sapiens) => 1-Eicosenoylglycerophosphocholine (Delta 11) ,Sn1-Lpc (20:1) + Cholesterol ester (from FULLR2)  (extracellular space)
   Genes: LCAT

149. Lecithin-Cholesterol Acyltransferase, Formation of 1-Eicosatetraenoylglycerophosphocholine (Delta 8, 11, 14, 17)
   Chsterol c + Phosphatidylcholine (homo sapiens) => 1-Eicosatetraenoylglycerophosphocholine (Delta 8, 11, 14, 17), Sn1-Lpc (20:4) + Cholesterol ester (from FULLR2)  (extracellular space)
   Genes: LCAT

150. Lecithin-Cholesterol Acyltransferase, Formation of 1-Eicosapentenoylglycerophosphocholine (Delta 5, 8, 11, 14, 17)
   Chsterol c + Phosphatidylcholine (homo sapiens) => 1-Eicosapentenoylglycerophosphocholine (Delta 5, 8, 11, 14, 17), Sn1-Lpc (20:5) + Cholesterol ester (from FULLR2)  (extracellular space)
   Genes: LCAT

151. Lecithin-Cholesterol Acyltransferase, Formation of 1-Docosatetraenoylglycerophosphocholine (Delta 7, 10, 13, 16)
   Chsterol c + Phosphatidylcholine (homo sapiens) => 1-Docosatetraenoylglycerophosphocholine (Delta 7, 10, 13, 16), Sn1-Lpc (22:4) + Cholesterol ester (from FULLR2)  (extracellular space)
   Genes: LCAT

152. Lecithin-Cholesterol Acyltransferase, Formation of 1-Docosapentenoylglycerophosphocholine (Delta 7, 10, 13, 16, 19)
   Chsterol c + Phosphatidylcholine (homo sapiens) => 1-Docosapentenoylglycerophosphocholine (Delta 7, 10, 13, 16, 19), Sn1-Lpc (22:5)-W3 + Cholesterol ester (from FULLR2)  (extracellular space)
   Genes: LCAT

153. Lecithin-Cholesterol Acyltransferase, Formation of 1-Docosapentenoylglycerophosphocholine (Delta 4, 7, 10, 13, 16)
   Chsterol c + Phosphatidylcholine (homo sapiens) => 1-Docosapentenoylglycerophosphocholine (Delta 4, 7, 10, 13, 16), Sn1-Lpc (22:5)-W6 + Cholesterol ester (from FULLR2)  (extracellular space)
   Genes: LCAT

154. Lecithin-Cholesterol Acyltransferase, Formation of 1-Docosahexenoylglycerophosphocholine (Delta 4, 7, 10, 13, 16, 19)
   Chsterol c + Phosphatidylcholine (homo sapiens) => 1-Docosahexenoylglycerophosphocholine (Delta 4, 7, 10, 13, 16, 19), Sn1-Lpc (22:6) + Cholesterol ester (from FULLR2)  (extracellular space)
   Genes: LCAT

155. Lecithin-Cholesterol Acyltransferase, Formation of 1-Arachidonoylglycerophosphoethanolamine
   Chsterol c + Phosphatidylethanolamine (homo sapiens) => 1-Arachidonoyl-Sn-Glycero-3-Phosphoethanolamine + Cholesterol ester (from FULLR2)  (extracellular space)
   Genes: LCAT

156. Lecithin-Cholesterol Acyltransferase, Formation of 1-Eicosatrienoylglycerophosphoethanolamine (Delta 11, 14, 17)
   Chsterol c + Phosphatidylethanolamine (homo sapiens) => 1-Eicosatrienoylglycerophosphoethanolamine (Delta 11, 14, 17), Lpe (20:3) + Cholesterol ester (from FULLR2)  (extracellular space)
   Genes: LCAT

157. Lecithin-Cholesterol Acyltransferase, Formation of 1-Docosahexenoylglyceroethanolamine (Delta 4, 7, 10, 13, 16, 19)
   Chsterol c + Phosphatidylethanolamine (homo sapiens) => 1-Docosahexenoylglyceroethanolamine (Delta 4, 7, 10, 13, 16, 19), Lpe (22:6) + Cholesterol ester (from FULLR2)  (extracellular space)
   Genes: LCAT

158. Lecithin-Cholesterol Acyltransferase, Formation of 1-Docosatetraenoyglycerophosphoethanolamine (22:4, Delta 7, 10, 13, 16)
   Chsterol c + Phosphatidylethanolamine (homo sapiens) => 1-Docosatetraenoyglycerophosphoethanolamine (22:4, Delta 7, 10, 13, 16) + Cholesterol ester (from FULLR2)  (extracellular space)
   Genes: LCAT

159. Lecithin-Cholesterol Acyltransferase, Formation of 1-Dihomo-Linolenoylglycerophosphoethanolamine (20:3, Delta 8, 11, 14)
   Chsterol c + Phosphatidylethanolamine (homo sapiens) => 1-Dihomo-Linolenoylglycerophosphoethanolamine (20:3, Delta 8, 11, 14) + Cholesterol ester (from FULLR2)  (extracellular space)
   Genes: LCAT

160. Lecithin-Cholesterol Acyltransferase, Formation of 1-Didecanoylglycerophosphoethanolamine (C12:0 Pe)
   Chsterol c + Phosphatidylethanolamine (homo sapiens) => 1-Didecanoylglycerophosphoethanolamine (C12:0 Pe) + Cholesterol ester (from FULLR2)  (extracellular space)
   Genes: LCAT

161. Lecithin-Cholesterol Acyltransferase, Formation of 1-Myristoylglycerophosphoethanolamine (C14:0 Pe)
   Chsterol c + Phosphatidylethanolamine (homo sapiens) => 1-Myristoylglycerophosphoethanolamine (C14:0 Pe) + Cholesterol ester (from FULLR2)  (extracellular space)
   Genes: LCAT

162. Lecithin-Cholesterol Acyltransferase, Formation of 1-Hexadecenoylglycerophosphoethanolamine (C16:1 Pe, Delta 9)
   Chsterol c + Phosphatidylethanolamine (homo sapiens) => 1-Hexadecenoylglycerophosphoethanolamine (C16:1 Pe, Delta 9) + Cholesterol ester (from FULLR2)  (extracellular space)
   Genes: LCAT

163. Lecithin-Cholesterol Acyltransferase, Formation of 1-Tridecanoylglycerophosphoethanolamine (C13:0 Pe)
   Chsterol c + Phosphatidylethanolamine (homo sapiens) => 1-Tridecanoylglycerophosphoethanolamine (C13:0 Pe) + Cholesterol ester (from FULLR2)  (extracellular space)
   Genes: LCAT

164. Lecithin-Cholesterol Acyltransferase, Formation of 1-Pentadecanoylglycerophosphoethanolamine (C15:0 Pe)
   Chsterol c + Phosphatidylethanolamine (homo sapiens) => 1-Pentadecanoylglycerophosphoethanolamine (C15:0 Pe) + Cholesterol ester (from FULLR2)  (extracellular space)
   Genes: LCAT

165. Lecithin-Cholesterol Acyltransferase, Formation of 1-Heptadecanoylglycerophosphoethanolamine (C17:0 Pe)
   Chsterol c + Phosphatidylethanolamine (homo sapiens) => 1-Heptadecanoylglycerophosphoethanolamine (C17:0 Pe) + Cholesterol ester (from FULLR2)  (extracellular space)
   Genes: LCAT

166. Lecithin-Cholesterol Acyltransferase, Formation of 1-Dihomo-Linolenoylglycerophosphocholine (20:3, Delta 8, 11, 14)
   Chsterol c + Phosphatidylcholine (homo sapiens) => 1-Dihomo-Linolenoylglycerophosphocholine (20:3, Delta 8, 11, 14), Lysopc A C20:3 + Cholesterol ester (from FULLR2)  (extracellular space)
   Genes: LCAT

167. Lecithin-Cholesterol Acyltransferase, Formation of 1-Arachidonoylglycerophosphoinositol
   Chsterol c + Phosphatidylinositol (homo sapiens) => 1-Arachidonoylglycerophosphoinositol + Cholesterol ester (from FULLR2)  (extracellular space)
   Genes: LCAT

168. Lecithin-Cholesterol Acyltransferase, Formation of 1-1-Lignocericylglycerophosphocholine (24:0)
   Chsterol c + Phosphatidylcholine (homo sapiens) => 1-Lignocericylglycerophosphocholine (24:0), Lysopc A C24 + Cholesterol ester (from FULLR2)  (extracellular space)
   Genes: LCAT

169. Lecithin-Cholesterol Acyltransferase, Formation of Lysopc A C26:1 (Delta 5)
   Chsterol c + Phosphatidylcholine (homo sapiens) => Lysopc A C26:1 (Delta 5) + Cholesterol ester (from FULLR2)  (extracellular space)
   Genes: LCAT

170. Lecithin-Cholesterol Acyltransferase, Formation of Lysopc A C28:1 (Delta 5)
   Chsterol c + Phosphatidylcholine (homo sapiens) => Lysopc A C28:1 (Delta 5) + Cholesterol ester (from FULLR2)  (extracellular space)
   Genes: LCAT

171. Lecithin-Cholesterol Acyltransferase, Formation of Lysopc A C28:0
   Chsterol c + Phosphatidylcholine (homo sapiens) => Lysopc A C28:0 + Cholesterol ester (from FULLR2)  (extracellular space)
   Genes: LCAT

172. Lecithin-Cholesterol Acyltransferase, Formation of 1-Docosahexaenoylglycerophosphocholine
   Chsterol c + Phosphatidylcholine (homo sapiens) => 1-Docosahexaenoylglycerophosphocholine + Cholesterol ester (from FULLR2)  (extracellular space)
   Genes: LCAT

173. Lecithin-Cholesterol Acyltransferase, Formation of 1-Eicosadienoylglycerophosphocholine (Delta 11, 14)
   Chsterol c + Phosphatidylcholine (homo sapiens) => 1-Eicosadienoylglycerophosphocholine (Delta 11,14) + Cholesterol ester (from FULLR2)  (extracellular space)
   Genes: LCAT

174. Lecithin-Cholesterol Acyltransferase, Formation of 1-Eicosatrienoylglycerophosphocholine (Delta 11, 14, 17)
   Chsterol c + Phosphatidylcholine (homo sapiens) => 1-Eicosatrienoylglycerophosphocholine (Delta 11, 14, 17) + Cholesterol ester (from FULLR2)  (extracellular space)
   Genes: LCAT

175. Lecithin-Cholesterol Acyltransferase, Formation of 1-Heptadecanoylglycerophosphocholine
   Chsterol c + Phosphatidylcholine (homo sapiens) => 1-Heptadecanoylglycerophosphocholine + Cholesterol ester (from FULLR2)  (extracellular space)
   Genes: LCAT

176. Lecithin-Cholesterol Acyltransferase, Formation of 1-Linoleoylglycerophosphocholine (Delta 9, 12)
   Chsterol c + Phosphatidylcholine (homo sapiens) => 1-Linoleoylglycerophosphocholine (Delta 9,12) + Cholesterol ester (from FULLR2)  (extracellular space)
   Genes: LCAT

177. Lecithin-Cholesterol Acyltransferase, Formation of 1-Linoleoylglycerophosphoethanolamine (Delta 9, 12)
   Chsterol c + Phosphatidylethanolamine (homo sapiens) => 1-Linoleoylglycerophosphoethanolamine (Delta 9,12) + Cholesterol ester (from FULLR2)  (extracellular space)
   Genes: LCAT

178. Hydrolysis of 1-Gamma-Linolenoyl-Cholesterol, Cholesterol-Ester (18:3, Delta 6, 9, 12)
   H2O + 1-Gamma-Linolenoyl-Cholesterol, Cholesterol-Ester (18:3, Delta 6, 9, 12) => Chsterol c + H+ + Gamma-linolenic acid  (lysosome)
   Genes: LIPA or CEL

179. Hydrolysis of 1-Linoleoyl-Cholesterol, Cholesterol-Ester (18:2, Delta 9, 12)
   H2O + 1-Linoleoyl-Cholesterol, Cholesterol-Ester (18:2, Delta 9, 12) => Chsterol c + H+ + Linoleic acid (all cis C18:2) n-6  (lysosome)
   Genes: LIPA or CEL

180. Hydrolysis of 1-Timnodnoyl-Cholesterol, Cholesterol-Ester (20:5, Delta 5, 8, 11, 14, 17)
   H2O + 1-Timnodnoyl-Cholesterol, Cholesterol-Ester (20:5, Delta 5,8,11,14,17) => Chsterol c + H+ + Timnodonic acid C20:5, n-3  (lysosome)
   Genes: LIPA or CEL

181. Hydrolysis of Cholesteryl Docosahexanoate, Cholesterol-Ester (22:6, Delta 4, 7, 10, 13, 16, 19)
   H2O + Cholesteryl Docosahexanoate, Cholesterol-Ester (22:6, Delta 4,7,10,13,16,19) => Chsterol c + Cervonic acid, C22:6 n-3 + H+  (lysosome)
   Genes: LIPA or CEL

182. Dimethylallyltranstransferase, EC 2.5.1.1
   Dimethylallyl diphosphate + Isopentenyl diphosphate => Geranyl diphosphate + Diphosphate  (cytosol)
   Genes: GGPS1

183. Geranyltranstransferase, EC 2.5.1.10
   Geranyl diphosphate + Isopentenyl diphosphate => Farnesyl diphosphate + Diphosphate  (cytosol)
   Genes: GGPS1

184. Farnesyl-Diphosphate:Farnesyl-Diphosphate Farnesyltransferase
   Presqualene Diphosphate + Diphosphate <=> 2 Farnesyl diphosphate  (cytosol)
   Genes: FDFT1

185. Formation of Mevalonate-Lactone
   H+ + R Mevalonate => H2O + Mevalonate-Lactone  (cytosol)

186. Hydroxymethylglutaryl CoA reductase (ir), EC 1.1.1.34
   2 H+ + Hydroxymethylglutaryl CoA + 2 NADPH => CoA + R Mevalonate + 2 NADP+  (peroxisome/glyoxysome)
   Genes: HMGCR

187. Mevalonate kinase (atp), EC 2.7.1.36
   ATP + R Mevalonate => R 5 Phosphomevalonate + ADP + H+  (peroxisome/glyoxysome)
   Genes: MVK

188. Phosphomevalonate kinase, EC 2.7.4.2
   R 5 Phosphomevalonate + ATP => R 5 Diphosphomevalonate + ADP  (peroxisome/glyoxysome)
   Genes: PMVK

189. Diphosphomevalonate decarboxylase, EC 4.1.1.33
   R 5 Diphosphomevalonate + ATP => ADP + CO2 + Isopentenyl diphosphate + Phosphate  (peroxisome/glyoxysome)
   Genes: MVD

190. Dimethylallyltranstransferase, EC 2.5.1.1
   Dimethylallyl diphosphate + Isopentenyl diphosphate => Geranyl diphosphate + Diphosphate  (peroxisome/glyoxysome)
   Genes: FDPS

191. Geranyltranstransferase, EC 2.5.1.10
   Geranyl diphosphate + Isopentenyl diphosphate => Farnesyl diphosphate + Diphosphate  (peroxisome/glyoxysome)
   Genes: FDPS

192. Isopentenyl-diphosphate D-isomerase, EC 5.3.3.2
   Isopentenyl diphosphate <=> Dimethylallyl diphosphate  (peroxisome/glyoxysome)
   Genes: IDI1 or IDI2

193. Presqualene-Diphosphate Diphosphate-Lyase (Reducing, Squalene-Forming)
   Presqualene Diphosphate + H+ + NADPH => NADP+ + Diphosphate + Squalene  (cytosol)
   Genes: FDFT1

194. Squalene monooxygenase, EC 1.14.14.17, 1.14.99.7
   H+ + NADPH + O2 + Squalene => S Squalene 2 3 epoxide + H2O + NADP+  (cytosol)
   Genes: SQLE

195. Lanosterol synthase, EC 5.4.99.7
   S Squalene 2 3 epoxide => Lanosterol  (cytosol)
   Genes: LSS

196. Cytochrome P450 lanosterol 14 alpha demethylase  NADP
   2 H+ + Lanosterol + 3 NADPH + 3 O2 => 4 4 dimethylcholesta 8 14 24 trienol + Formate + 4 H2O + 3 NADP+  (cytosol)
   Genes: CYP4F8

197. C 14 sterol reductase
   4 4 dimethylcholesta 8 14 24 trienol + H+ + NADPH => 4 4 dimethylzymosterol + NADP+  (cytosol)
   Genes: LBR or TM7SF2

198. Methylsterol Monooxygenase
   4 4 dimethylzymosterol + H+ + NADPH + O2 => 4'-Hydroxymethyl-4'-Methyl-5'-Cholesta-8,24-Dien-3'-Ol + H2O + NADP+  (cytosol)
   Genes: MSMO1 or FAXDC2

199. Methylsterol Monooxygenase
   4'-Hydroxymethyl-4'-Methyl-5'-Cholesta-8,24-Dien-3'-Ol + H+ + NADPH + O2 => 4'-Formyl-4'-Methyl-5'-Cholesta-8,24-Dien-3'-Ol + 2 H2O + NADP+  (cytosol)
   Genes: MSMO1 or FAXDC2

200. Methylsterol Monooxygenase
   4'-Formyl-4'-Methyl-5'-Cholesta-8,24-Dien-3'-Ol + H+ + NADPH + O2 => 4 Methylzymosterol intermediate 1 + H2O + NADP+  (cytosol)
   Genes: MSMO1 or FAXDC2

201. 3Beta-Hydroxysteroid-4Alpha-Carboxylate 3-Dehydrogenase (Decarboxylating)
   4 Methylzymosterol intermediate 1 + NADP+ => 4 Methylzymosterol intermediate 2 + CO2 + H+ + NADPH  (cytosol)
   Genes: NSDHL or MAGEA2B

202. 3Beta-Hydroxysteroid 3-Dehydrogenase
   4 Methylzymosterol intermediate 2 + 3 H+ + NADP+ <=> 4Alpha-Methylzymosterol + NADPH  (cytosol)
   Genes: HSD17B7

203. Methylsterol Monooxygenase
   4Alpha-Methylzymosterol + H+ + NADPH + O2 => 4'-Hydroxymethyl-5'-Cholesta-8,24-Dien-3'-Ol + H2O + NADP+  (cytosol)
   Genes: MSMO1 or FAXDC2

204. Methylsterol Monooxygenase
   4'-Hydroxymethyl-5'-Cholesta-8,24-Dien-3'-Ol + H+ + NADPH + O2 => 4'-Formyl-5'-Cholesta-8,24-Dien-3'-Ol + 2 H2O + NADP+  (cytosol)
   Genes: MSMO1 or FAXDC2

205. Methylsterol Monooxygenase
   4'-Formyl-5'-Cholesta-8,24-Dien-3'-Ol + H+ + NADPH + O2 => 4'-Carboxy-5'-Cholesta-8,24-Dien-3'-Ol + H2O + NADP+  (cytosol)
   Genes: MSMO1 or FAXDC2

206. 3Beta-Hydroxysteroid-4Alpha-Carboxylate 3-Dehydrogenase (Decarboxylating)
   4'-Carboxy-5'-Cholesta-8,24-Dien-3'-Ol + NADP+ => 5Alpha-Cholesta-8,24-Dien-3-One + CO2 + H+ + NADPH  (cytosol)
   Genes: NSDHL

207. 3Beta-Hydroxysteroid 3-Dehydrogenase
   5Alpha-Cholesta-8,24-Dien-3-One + H+ + NADPH => NADP+ + Zymosterol  (cytosol)
   Genes: HSD17B7

208. Delta8,24-cholestadien-3beta-ol delta7-delta8-isomerase, EC 5.3.3.5
   Zymosterol => 5alpha-Cholesta-7,24-dien-3beta-ol  (cytosol)
   Genes: EBP

209. HMR 1516
   5alpha-Cholesta-7,24-dien-3beta-ol + H+ + NADPH + O2 => 7-Dehydrodesmosterol + 2 H2O + NADP+  (cytosol)
   Genes: SC5D

210. 7-Dehydrocholesterol Reductase, EC 1.3.1.21
   7-Dehydrodesmosterol + H+ + NADPH <=> Desmosterol; 3beta-cholesta-5,24-dien-3-ol + NADP+  (cytosol)

211. Desmosterol reductase, EC 1.3.1.72
   Desmosterol; 3beta-cholesta-5,24-dien-3-ol + H+ + NADPH => Chsterol c + NADP+  (cytosol)
   Genes: DHCR24

212. Sterol O-acyltransferase (acyl-Coenzyme A: cholesterol acyltransferase) 1
   R group 2 Coenzyme A homo sapiens + Chsterol c => CoA + Cholesterol ester  (cytosol)
   Genes: SOAT1

213. Esterification of Cholesterol to Cholesterol Ester
   Rtotalcoa c + Chsterol c => CoA + Cholesterol ester (from FULLR2)  (cytosol)
   Genes: SOAT2 or SOAT1

214. C 3 sterol dehydrogenase  4 methylzymosterol, EC 5.3.3.1
   4 Methylzymosterol intermediate 1 + NAD+ => 4 Methylzymosterol intermediate 2 + CO2 + H+ + NADH  (cytosol)
   Genes: NSDHL

215. RE2407C
   H+ + Lanosterol + NADPH <=> 24,25-Dihydrolanosterol + NADP+  (cytosol)

216. RE3180C
   3 24,25-Dihydrolanosterol + CO2 <=> 3 4,4-dimethylcholesta-8(9),14-dien-3beta-ol + 4 One Carbon Unit + 2 H2O  (cytosol)

217. Delta14-Sterol Reductase
   4,4-dimethylcholesta-8(9),14-dien-3beta-ol + H+ + NADPH <=> 4,4-dimethylcholesta-8(9)-en-3beta-ol + NADP+  (cytosol)
   Genes: TM7SF2

218. Methylsterol Monooxygenase
   4,4-dimethylcholesta-8(9)-en-3beta-ol + H+ + NADPH + O2 => 4'-Hydroxymethyl-4'-Methyl-5'-Cholesta-8-En-3'-Ol + H2O + NADP+  (cytosol)
   Genes: MSMO1 or FAXDC2

219. Methylsterol Monooxygenase
   4'-Hydroxymethyl-4'-Methyl-5'-Cholesta-8-En-3'-Ol + H+ + NADPH + O2 => 4'-Formyl-4'-Methyl-5'-Cholesta-8-En-3'-Ol + 2 H2O + NADP+  (cytosol)
   Genes: MSMO1 or FAXDC2

220. Methylsterol Monooxygenase
   4'-Formyl-4'-Methyl-5'-Cholesta-8-En-3'-Ol + H+ + NADPH + O2 => 4'-Carboxy-4'-Methyl-5'-Cholesta-8-En-3'-Ol + H2O + NADP+  (cytosol)
   Genes: MSMO1 or FAXDC2

221. 3Beta-Hydroxysteroid-4Alpha-Carboxylate 3-Dehydrogenase (Decarboxylating)
   4'-Carboxy-4'-Methyl-5'-Cholesta-8-En-3'-Ol + NADP+ => 4'-Methyl-5'-Cholesta-8-En-3-One + CO2 + H+ + NADPH  (cytosol)
   Genes: NSDHL

222. 3Beta-Hydroxysteroid 3-Dehydrogenase
   4'-Methyl-5'-Cholesta-8-En-3-One + H+ + NADPH => 4'-Methyl-Cholesta-8-Enol + NADP+  (cytosol)
   Genes: HSD17B7

223. Methylsterol Monooxygenase
   4'-Methyl-Cholesta-8-Enol + H+ + NADPH + O2 => 4Alpha-Hydroxymethyl-5Alpha-Cholesta-8-En-3Beta-Ol + H2O + NADP+  (cytosol)
   Genes: MSMO1 or FAXDC2

224. Methylsterol Monooxygenase
   4Alpha-Hydroxymethyl-5Alpha-Cholesta-8-En-3Beta-Ol + H+ + NADPH + O2 => 4Alpha-Formyl-5Alpha-Cholesta-8-En-3Beta-Ol + 2 H2O + NADP+  (cytosol)
   Genes: MSMO1 or FAXDC2

225. Methylsterol Monooxygenase
   4Alpha-Formyl-5Alpha-Cholesta-8-En-3Beta-Ol + H+ + NADPH + O2 => 4'-Carboxy-5'-Cholesta-8-En-3'-Ol + H2O + NADP+  (cytosol)
   Genes: MSMO1 or FAXDC2

226. 3Beta-Hydroxysteroid-4Alpha-Carboxylate 3-Dehydrogenase (Decarboxylating)
   4'-Carboxy-5'-Cholesta-8-En-3'-Ol + NADP+ => 5Alpha-Cholest-8-En-3-One + CO2 + H+ + NADPH  (cytosol)
   Genes: NSDHL

227. 3Beta-Hydroxysteroid 3-Dehydrogenase
   5Alpha-Cholest-8-En-3-One + H+ + NADPH => NADP+ + 5alpha-cholest-8-en-3beta-ol  (cytosol)
   Genes: HSD17B7

228. 5alpha-cholest-7-en-3beta-ol delta7-delta8-isomerase, EC 5.3.3.5
   5alpha-cholest-8-en-3beta-ol <=> 5alpha-Cholest-7-en-3beta-ol  (cytosol)
   Genes: EBP

229. HMR 1557
   H+ + 5alpha-Cholest-7-en-3beta-ol + NADH + O2 => Cholesta-5,7-dien-3beta-ol + 2 H2O + NAD+  (cytosol)
   Genes: SC5D

230. Cholesterol:NADP+ Delta7-Oxidoreductase
   Cholesta-5,7-dien-3beta-ol + H+ + NADPH => Chsterol c + NADP+  (cytosol)
   Genes: DHCR7

231. Lathosterol, NADPH:oxygen 5-oxidoreductase, EC 1.14.21.6
   H+ + 5alpha-Cholest-7-en-3beta-ol + NADPH + O2 => Cholesta-5,7-dien-3beta-ol + 2 H2O + NADP+  (cytosol)
   Genes: SC5D

232. Sterol 14Alpha-Demethylase
   24,25-Dihydrolanosterol + H+ + NADPH + O2 => 4,4-Dimethyl-14Alpha-Hydroxymethyl-5Alpha-Cholest-8-En-3Beta-Ol + H2O + NADP+  (cytosol)
   Genes: CYP51A1

233. Sterol 14Alpha-Demethylase
   4,4-Dimethyl-14Alpha-Hydroxymethyl-5Alpha-Cholest-8-En-3Beta-Ol + H+ + NADPH + O2 => 4,4-Dimethyl-14Alpha-Formyl-5Alpha-Cholest-8-En-3Beta-Ol + 2 H2O + NADP+  (cytosol)
   Genes: CYP51A1

234. Sterol 14Alpha-Demethylase
   4,4-Dimethyl-14Alpha-Formyl-5Alpha-Cholest-8-En-3Beta-Ol + NADPH + O2 => 4,4-Dimethyl-5Alpha-Cholesta-8,14-Dien-3Beta-Ol + Formate + H2O + NADP+  (cytosol)
   Genes: CYP51A1

235. Delta14-Sterol Reductase
   4,4-Dimethyl-5Alpha-Cholesta-8,14-Dien-3Beta-Ol + H+ + NADPH => 4,4-dimethylcholesta-8(9)-en-3beta-ol + NADP+  (cytosol)
   Genes: LBR or TM7SF2

236. RE3181C
   CO2 + 3 Lanosterol => 3 4 4 dimethylcholesta 8 14 24 trienol + 4 One Carbon Unit + 2 H2O  (cytosol)

237. Sterol 14Alpha-Demethylase
   H+ + Lanosterol + NADPH + O2 => 4,4-Dimethyl-14Alpha-Hydroxymethyl-5Alpha-Cholesta-8,24-Dien-3Beta-Ol + H2O + NADP+  (cytosol)
   Genes: CYP51A1

238. Sterol 14Alpha-Demethylase
   4,4-Dimethyl-14Alpha-Hydroxymethyl-5Alpha-Cholesta-8,24-Dien-3Beta-Ol + H+ + NADPH + O2 => 4,4-Dimethyl-14Alpha-Formyl-5Alpha-Cholesta-8,24-Dien-3Beta-Ol + 2 H2O + NADP+  (cytosol)
   Genes: CYP51A1

239. Sterol 14Alpha-Demethylase
   4,4-Dimethyl-14Alpha-Formyl-5Alpha-Cholesta-8,24-Dien-3Beta-Ol + NADPH + O2 => 4 4 dimethylcholesta 8 14 24 trienol + Formate + H2O + NADP+  (cytosol)
   Genes: CYP51A1

240. Hydroxymethylglutaryl CoA synthase  mitochondrial, EC 2.3.3.10
   Acetoacetyl-CoA + Acetyl-CoA + H2O => CoA + H+ + Hydroxymethylglutaryl CoA  (mitochondria)
   Genes: HMGCS2

241. Hydroxymethylglutaryl-CoA lyase, EC 4.1.3.4
   Hydroxymethylglutaryl CoA => Acetoacetate + Acetyl-CoA  (mitochondria)
   Genes: HMGCL or HMGCLL1

242. Acetoacetate:CoA ligase (AMP-forming) Butanoate metabolism EC:6.2.1.16
   Acetoacetate + ATP + CoA => Acetoacetyl-CoA + AMP + Diphosphate  (mitochondria)
   Genes: AACS

Subsystem: Cholesterol metabolism